Lactobacillus crispatus MV-1A-US (Tjmoutinho/Lactobacillus): Peptidoglycan biosynthesis
Organism: Lactobacillus crispatus
7 reactions and 4 genes.
The model file names no subsystems; reactions are grouped by the subsystem or pathway that their identifiers have in BiGG, VMH, KEGG or MetaCyc, so a group may be only a fragment of its pathway.

reaction | equation | compartment | EC | gene rule | PMID
UDP-N-acetylmuramoyl-L-alanyl-D-glutamate:L-lysine gamma-ligase (ADP-forming) | ATP + L-Lysine + UDP-N-acetylmuramoyl-L-alanyl-D-glutamate <-> ADP + Phosphate + H+ + UDP-N-acetylmuramoyl-L-alanyl-D-glutamyl-L-lysine | cytosol | 6.3.2.7 | 575596_._3_._peg_._1541 | -
Undecaprenyl-diphosphate phosphohydrolase | H2O + Bactoprenyl diphosphate -> Phosphate + 2 H+ + Undecaprenylphosphate | cytosol | 3.6.1.27 | - | -
UDPMurAc(oyl-L-Ala-D-gamma-Glu-L-Lys-D-Ala-D-Ala):undecaprenyl-phosphate phospho-N-acetylmuramoyl-pentapeptide-transferase | Undecaprenylphosphate + UDPMurAc(oyl-L-Ala-D-gamma-Glu-L-Lys-D-Ala-D-Ala) <-> UMP + MurAc(oyl-L-Ala-D-gamma-Glu-L-Lys-D-Ala-D-Ala)-diphospho- undecaprenol | cytosol | 2.7.8.13 | 575596_._3_._peg_._380 | -
UDP-N-acetylmuramoyl-L-alanyl-gamma-D-glutamyl-meso-2,6-diaminopimeloyl-D-alanyl-D-alanine:undecaprenyl-phosphate phospho-N-acetylmuramoyl-pentapeptide-transferase | Undecaprenylphosphate + UDP-N-acetylmuramoyl-L-alanyl-D-glutamyl-6-carboxy-L-lysyl-D-alanyl- D-alanine <-> UMP + Undecaprenyl-diphospho-N-acetylmuramoyl-L-alanyl-D-glutamyl-meso-2-6-diaminopimeloyl-D-alanyl-D-alanine | cytosol | 2.7.8.13 | 575596_._3_._peg_._380 | -
UDP-N-acetyl-D-glucosamine:undecaprenyl-diphospho-N-acetylmuramoyl-L-alanyl-gamma-D-glutamyl-meso-2,6-diaminopimeloyl-D-alanyl-D-alanine 4-beta-N-acetylglucosaminlytransferase | UDP-N-acetylglucosamine + Undecaprenyl-diphospho-N-acetylmuramoyl-L-alanyl-D-glutamyl-meso-2-6-diaminopimeloyl-D-alanyl-D-alanine <-> UDP + Undecaprenyl-diphospho-N-acetylmuramoyl--N-acetylglucosamine-L-ala-D-glu-meso-2-6-diaminopimeloyl-D-ala-D-ala | cytosol | 2.4.1.227 | 575596_._3_._peg_._378 | -
UDP-N-acetyl-D-glucosamine:N-acetyl-alpha-D-muramyl(oyl-L-Ala-gamma-D-Glu-L-Lys-D-Ala-D-Ala)-diphosphoundecaprenol 4-beta-N-acetylglucosaminlytransferase | UDP-N-acetylglucosamine + MurAc(oyl-L-Ala-D-gamma-Glu-L-Lys-D-Ala-D-Ala)-diphospho- undecaprenol <-> UDP + Undecaprenyl-diphospho-N-acetylmuramoyl-(N-acetylglucosamine)-L-alanyl-gamma-D-glutamyl-L-lysyl-D-alanyl-D-alanine | cytosol | 2.4.1.227 | 575596_._3_._peg_._378 | -
Undecaprenyl-diphospho-N-acetylmuramoyl-(N-acetylglucosamine)-L-alanyl-gamma-D-glutamyl-L-lysyl-D-alanyl-D-alanine:ammonia ligase (ADP-forming) | ATP + NH3 + Undecaprenyl-diphospho-N-acetylmuramoyl-(N-acetylglucosamine)-L-alanyl-gamma-D-glutamyl-L-lysyl-D-alanyl-D-alanine -> ADP + Phosphate + H+ + Undecaprenyl-diphospho-N-acetylmuramoyl-(N-acetylglucosamine)-L-alanyl-D-isoglutaminyl-L-lysyl-D-alanyl-D-alanine | cytosol | 6.3.5.- | 575596_._3_._peg_._1535 | -

Genes: 575596_._3_._peg_._378, 575596_._3_._peg_._380, 575596_._3_._peg_._1541, 575596_._3_._peg_._1535